A KEGG organism pathway
Organism: Streptococcus suis ST3 (serotype 3) (Prokaryotes > Bacteria > Bacilli > Streptococcus)
Derived from the reference map by orthology, which does not show that the pathway is active here.

## Genes
ddlA (SSUST3_0632): D-alanine--D-alanine ligase [K01921; EC 6.3.2.4]
alr (SSUST3_1648): alanine racemase [K01775; EC 5.1.1.1]
SSUST3_0637: UDP-N-acetylmuramoylalanyl-D-glutamyl-2,6-diaminopimelate/D-alanyl-D-alanyl ligase [K01929; EC 6.3.2.10]
mraY (SSUST3_1584): phospho-N-acetylmuramoyl-pentapeptide-transferase [K01000; EC 2.7.8.13]
murG (SSUST3_0500): UDP-N-acetylglucosamine-N-acetylmuramyl-(pentapeptide)pyr ophosphoryl-undecaprenol N-acetylglucosamine transferase [K02563; EC 2.4.1.227]
SSUST3_0885: D-alanyl-D-alanine carboxypeptidase [K07260; EC 3.4.17.14]

The pathway described above: Vancomycin resistance - Streptococcus suis ST3 (serotype 3)
KEGG pathway sst01502
Class: Human Diseases > Drug resistance: antimicrobial

Vancomycin (VCM) is a glycopeptide antibiotic agent that inhibits the synthesis of peptidolgycan in the production of bacterial cell walls. It is active in most Gram-positive bacteria and acts by binding to the D-Ala-D-Ala C-terminus of pentapeptide, thus blocking the addition of subunits to the peptidoglycan backbone. The resistance to VCM was first described among enterococci in the late 1980s in Europe. Subsequently, vancomycin-resistant enteococci (VRE) have been observed in many countries. The genes encoding resistance are carried on plasmids that can tranfer themselves from cell to cell and on tranponsons that can jump from plamids to the chromosome. Up to now, at least six resistance operon types are characterized, namely VanA, VanB, VanC, VanD, VanE and VanG. The VanA and VanB operons are detected on plasmids or in the chromosome, whereas the rest are found in the chromosome. In addition, Streptomyces, which is non-pathogenic, non-glycopeptide-producing actinomycete, also shows high-level resistance to VCM. In Streptomyces, novel genes (vanK and vanJ) are characterized with no counterparts found in the resistance clusters of pathogenic bacteria. The expression of vancomycin resistance pathway is induced by the VanS-VanR two component system, and D-Ala-D-Lac or D-Ala-D-Ser dipsipeptides are formed in place of D-Ala-D-Ala dipeptide. Thus, VCM cannot bind to pentadepsipeptide[D-Lac] or pentadepsipeptide[D-Ser]. The D-Ala-D-Lac variation shows high levels of resistance to VCM, especially in VanA type, wheras the D-Ala-D-Ser variation shows low levels of resistance. The modified pepidoglycan can interact with cross-linking enzymes (PBPs), thus cell wall is successfully formed.
